# Cardiolipin Biosynthesis CL(14:1(11Z)/14:1(11Z)/16:0/26:1(11Z)) (PW009403)

Organism: Saccharomyces cerevisiae S288C
Source: YMDB

## Proteins
Probable 1-acyl-sn-glycerol-3-phosphate acyltransferase (SLC1, YDL052C, P33333); Glycerol-3-phosphate O-acyltransferase 1 (GPT1, YBL011W, P32784); Glycerol-3-phosphate O-acyltransferase 2 (GPT2, YKR067W, P36148); Lysophospholipid acyltransferase (ALE1, YOR175C, Q08548); CDP-diacylglycerol--glycerol-3-phosphate 3-phosphatidyltransferase (PGS1, YCL004W, P25578); Phosphatidate cytidylyltransferase (CDS1, YBR029C, P38221); Cardiolipin synthase (CRD1, YDL142C, Q07560); Lipase 5 (TGL5, YOR081C, Q12043); Lipase 4 (TGL4, YKR089C, P36165); Phosphatidylglycerophosphatase GEP4, mitochondrial (GEP4, YHR100C, P38812); Taz1p (N1NWI7); Cld1p (N1P9W4); Mitochondrial distribution and morphology protein 35 (MDM35, YKL053C-A, O60200); Mitochondrial distribution and morphology protein 10 (MDM10, YAL010C, P18409); Maintenance of mitochondrial morphology protein 1 (MMM1, YLL006W, P41800); Mitochondrial distribution and morphology protein 34 (MDM34, YGL219C, P53083); Phosphatidate cytidylyltransferase, mitochondrial (TAM41, YGR046W, P53230); Protein UPS1, mitochondrial (UPS1, YLR193C, Q05776); Lysophosphatidic acid:oleoyl-CoA acyltransferase 1 (LOA1, YPR139C, Q06508); Mitochondrial distribution and morphology protein 12 (MDM12, YOL009C, Q92328)

## Metabolites
Coenzyme A; Glycerol 3-phosphate; Pyrophosphate; LPA(16:0/0:0); Cytidine triphosphate; Palmityl-CoA; Dihydroxyacetone phosphate; Cytidine monophosphate; NADPH; NADP; hexadec-2-enoyl-CoA; palmitoyl-CoA; hydron; water; phosphate; PA(16:0/16:1(9Z)); CL(14:1(11Z)/14:1(11Z)/16:0/26:1(11Z)); 1-MLCL(0:0/16:0/16:0/16:0); 2-MLCL(16:0/16:0/16:0/0:0); CDP-DG(14:1(11Z)/14:1(11Z)); CDP-DG(16:0/26:1(11Z)); PA(14:1(11Z)/14:1(11Z)); PGP(16:0/16:0); PG(16:0/16:0); Glycerone phosphate

## Reactions of these enzymes among the pathway's metabolites
1. PA(14:1(11Z)/14:1(11Z)) + Hydrogen Ion + Cytidine triphosphate => Pyrophosphate + CDP-DG(14:1(11Z)/14:1(11Z)); enzyme: Phosphatidate cytidylyltransferase (CDS1), Phosphatidate cytidylyltransferase, mitochondrial (TAM41)
2. CDP-DG(14:1(11Z)/14:1(11Z)) + Glycerol 3-phosphate => PGP(16:0/16:0) + Hydrogen Ion + Cytidine monophosphate; enzyme: CDP-diacylglycerol--glycerol-3-phosphate 3-phosphatidyltransferase (PGS1)
3. PGP(16:0/16:0) + water => phosphate + PG(16:0/16:0); enzyme: Phosphatidylglycerophosphatase GEP4, mitochondrial (GEP4)
4. PG(16:0/16:0) + CDP-DG(16:0/26:1(11Z)) => Cytidine monophosphate + Hydrogen Ion + CL(14:1(11Z)/14:1(11Z)/16:0/26:1(11Z)); enzyme: Cardiolipin synthase (CRD1)
5. CL(14:1(11Z)/14:1(11Z)/16:0/26:1(11Z)) => 1-MLCL(0:0/16:0/16:0/16:0); enzyme: Cld1p (N1P9W4)
6. 2-MLCL(16:0/16:0/16:0/0:0) => CL(14:1(11Z)/14:1(11Z)/16:0/26:1(11Z)); enzyme: Taz1p (N1NWI7)